One subsystem of blankName (saracardoso/Metabolic_Models), a genome-scale metabolic model of Homo sapiens: 4 reactions and 2 genes.

1. Protoporphyrinogen Oxidase, Mitochondrial, EC 1.3.3.4
   3 O2 + 2 protoporphyrinogen IX → 6 H2O + 2 protoporphyrin  (mitochondria)
   Genes: PPOX
   Evidence: PMID 8771201
   MetaNetX MNXR103128 Closed in the default model.

2. Ferrochelatase, Mitochondrial, EC 4.99.1.1
   Fe2+ + protoporphyrin → 2 H+ + heme  (mitochondria)
   Genes: FECH
   Evidence: PMID 7983009
   Rhea 22586, 22584; MetaNetX MNXR99471 Closed in the default model.

3. Protoporphyrinogen Oxidase (Aerobic)
   1.5 O2 + protoporphyrinogen IX → 3 H2O + protoporphyrin  (cytosol)
   Evidence: PMID 21749716
   MetaNetX MNXR103128

4. Ferrochelatase, Cytosol
   Fe2+ + protoporphyrin → 2 H+ + heme  (cytosol)
   Evidence: PMID 21749716
   MetaNetX MNXR99471

Genes: FECH, PPOX

Subsystem: Heme synthesis